# Microbial metabolism in diverse environments - Halopseudomonas sp. SMJS2 (part 1 of 2)
KEGG pathway hasm01120
Organism: Halopseudomonas sp. SMJS2 (Prokaryotes > Bacteria > other Gammaproteobacteria > Halopseudomonas)
Genes are placed on KEGG's reference pathway by orthology. The organism may not use every step.
Class: Pathway map

Pentose phosphate pathway, non-oxidative phase, fructose-6P => ribose-5P (module M00007, complete in this genome)
(1) D-Fructose 6-phosphate + D-Glyceraldehyde 3-phosphate <=> D-Erythrose 4-phosphate + D-Xylulose 5-phosphate (R01067, EC 2.2.1.1). Catalysed by transketolase: tkt (QAO71_14415).
(2) D-Erythrose 4-phosphate + D-Fructose 6-phosphate <=> Sedoheptulose 7-phosphate + D-Glyceraldehyde 3-phosphate. Sedoheptulose 7-phosphate + D-Glyceraldehyde 3-phosphate <=> D-Erythrose 4-phosphate + D-Fructose 6-phosphate (R08575, EC 2.2.1.2). Catalysed by transaldolase: tal (QAO71_06595).
(3) Sedoheptulose 7-phosphate + D-Glyceraldehyde 3-phosphate <=> D-Ribose 5-phosphate + D-Xylulose 5-phosphate (R01641, EC 2.2.1.1). Catalysed by transketolase: tkt.
(4) D-Xylulose 5-phosphate <=> D-Ribulose 5-phosphate. D-Ribulose 5-phosphate <=> D-Xylulose 5-phosphate (R01529, EC 5.1.3.1). Catalysed by ribulose-phosphate 3-epimerase: rpe (QAO71_14570).
(5) D-Ribulose 5-phosphate <=> D-Ribose 5-phosphate. D-Ribose 5-phosphate <=> D-Ribulose 5-phosphate (R01056, EC 5.3.1.6). Catalysed by ribose 5-phosphate isomerase A: rpiA (QAO71_14175).

Reductive pentose phosphate cycle (Calvin cycle) (module M00165, partly present)
(1) CO2 + D-Ribulose 1,5-bisphosphate <=> 3-Phospho-D-glycerate. Reaction R00024. No gene is listed for this step.
(2) 3-Phospho-D-glycerate <=> 3-Phospho-D-glyceroyl phosphate. Reaction R01512. No gene is listed for this step.
(3) 3-Phospho-D-glyceroyl phosphate <=> D-Glyceraldehyde 3-phosphate. D-Glyceraldehyde 3-phosphate + Orthophosphate + NAD+ <=> 3-Phospho-D-glyceroyl phosphate + NADH + H+ (R01061, EC 1.2.1.12). Catalysed by glyceraldehyde 3-phosphate dehydrogenase (phosphorylating): QAO71_08980.
(4) D-Glyceraldehyde 3-phosphate <=> Glycerone phosphate (R01015, EC 5.3.1.1). Catalysed by triosephosphate isomerase (TIM): tpiA (QAO71_02125).
(5) D-Glyceraldehyde 3-phosphate + Glycerone phosphate <=> D-Fructose 1,6-bisphosphate. D-Fructose 1,6-bisphosphate <=> Glycerone phosphate + D-Glyceraldehyde 3-phosphate (R01068, EC 4.1.2.13). Catalysed by fructose-bisphosphate aldolase, class II: fba (QAO71_14400).
(6) D-Fructose 1,6-bisphosphate <=> D-Fructose 6-phosphate. Reaction R00762. No gene is listed for this step.
(7) D-Fructose 6-phosphate + D-Glyceraldehyde 3-phosphate <=> D-Erythrose 4-phosphate + D-Xylulose 5-phosphate. Reaction R01067 (tkt), as in step 1 of module M00007.
(8) D-Erythrose 4-phosphate + Glycerone phosphate <=> Sedoheptulose 1,7-bisphosphate. Sedoheptulose 1,7-bisphosphate <=> Glycerone phosphate + D-Erythrose 4-phosphate (R01829, EC 4.1.2.13). Catalysed by fructose-bisphosphate aldolase, class II: fba.
(9) From the product of step 7: D-Erythrose 4-phosphate + D-Fructose 6-phosphate <=> Sedoheptulose 7-phosphate + D-Glyceraldehyde 3-phosphate. Reaction R08575 (tal), as in step 2 of module M00007.
(10) From the product of step 8: Sedoheptulose 1,7-bisphosphate <=> Sedoheptulose 7-phosphate. Reaction R01845. No gene is listed for this step.
(11) Sedoheptulose 7-phosphate + D-Glyceraldehyde 3-phosphate <=> D-Ribose 5-phosphate + D-Xylulose 5-phosphate. Reaction R01641 (tkt), as in step 3 of module M00007.
(12) D-Ribose 5-phosphate <=> D-Ribulose 5-phosphate. Reaction R01056 (rpiA), as in step 5 of module M00007.
(13) From the product of step 11: D-Xylulose 5-phosphate <=> D-Ribulose 5-phosphate. Reaction R01529 (rpe), as in step 4 of module M00007.
(14) D-Ribulose 5-phosphate <=> D-Ribulose 1,5-bisphosphate. Reaction R01523. No gene is listed for this step.

Benzoate degradation, benzoate => catechol / methylbenzoate => methylcatechol (module M00551, partly present)
(1) Benzoate <=> (1R,6S)-1,6-Dihydroxycyclohexa-2,4-diene-1-carboxylate. Benzoate + NADH + H+ + Oxygen <=> (1R,6S)-1,6-Dihydroxycyclohexa-2,4-diene-1-carboxylate + NAD+ (R05621, EC 1.14.12.10). Catalysed by benzoate/toluate 1,2-dioxygenase subunit alpha: QAO71_14890; benzoate/toluate 1,2-dioxygenase subunit beta: benB (QAO71_14885).
(2) (1R,6S)-1,6-Dihydroxycyclohexa-2,4-diene-1-carboxylate <=> Catechol. (1R,6S)-1,6-Dihydroxycyclohexa-2,4-diene-1-carboxylate + NAD+ <=> Catechol + NADH + CO2 + H+ (R00813, EC 1.3.1.25). Catalysed by dihydroxycyclohexadiene carboxylate dehydrogenase: benD (QAO71_14875).
(3) New starting compound: Toluate <=> cis-1,2-Dihydroxy-4-methylcyclohexa-3,5-diene-1-carboxylate. Toluate + Oxygen + NADH + H+ <=> cis-1,2-Dihydroxy-4-methylcyclohexa-3,5-diene-1-carboxylate + NAD+ (R05290, EC 1.14.12.-). Catalysed by benzoate/toluate 1,2-dioxygenase subunit alpha: QAO71_14890; benzoate/toluate 1,2-dioxygenase subunit beta: benB.
(4) cis-1,2-Dihydroxy-4-methylcyclohexa-3,5-diene-1-carboxylate <=> 4-Methylcatechol. cis-1,2-Dihydroxy-4-methylcyclohexa-3,5-diene-1-carboxylate + NAD+ <=> 4-Methylcatechol + CO2 + NADH + H+ (R05292, EC 1.3.1.67). Catalysed by dihydroxycyclohexadiene carboxylate dehydrogenase: benD.
(5) New starting compound: o-Toluate <=> 1,2-Dihydroxy-6-methylcyclohexa-3,5-dienecarboxylate. o-Toluate + Oxygen + NADH + H+ <=> 1,2-Dihydroxy-6-methylcyclohexa-3,5-dienecarboxylate + NAD+ (R05428, EC 1.14.12.-). Catalysed by benzoate/toluate 1,2-dioxygenase subunit alpha: QAO71_14890; benzoate/toluate 1,2-dioxygenase subunit beta: benB.
(6) 1,2-Dihydroxy-6-methylcyclohexa-3,5-dienecarboxylate <=> 2,3-Dihydroxytoluene. 1,2-Dihydroxy-6-methylcyclohexa-3,5-dienecarboxylate + NAD+ <=> 2,3-Dihydroxytoluene + NADH + CO2 + H+ (R05314, EC 1.3.1.68). Catalysed by dihydroxycyclohexadiene carboxylate dehydrogenase: benD.
(7) New starting compound: m-Methylbenzoate <=> 1,6-Dihydroxy-5-methylcyclohexa-2,4-dienecarboxylate. m-Methylbenzoate + NADH + Oxygen + H+ <=> 1,6-Dihydroxy-5-methylcyclohexa-2,4-dienecarboxylate + NAD+ (R05665, EC 1.14.12.-). Catalysed by benzoate/toluate 1,2-dioxygenase subunit alpha: QAO71_14890; benzoate/toluate 1,2-dioxygenase subunit beta: benB.
(8) 1,6-Dihydroxy-5-methylcyclohexa-2,4-dienecarboxylate <=> 2,3-Dihydroxytoluene. 1,6-Dihydroxy-5-methylcyclohexa-2,4-dienecarboxylate + NAD+ <=> 2,3-Dihydroxytoluene + CO2 + NADH + H+ (R05309, EC 1.3.1.-). Catalysed by dihydroxycyclohexadiene carboxylate dehydrogenase: benD.

Pentose phosphate pathway (Pentose phosphate cycle) (module M00004, partly present)
(1) beta-D-Glucose 6-phosphate <=> D-Glucono-1,5-lactone 6-phosphate. beta-D-Glucose 6-phosphate + NADP+ <=> D-Glucono-1,5-lactone 6-phosphate + NADPH + H+ (R02736, EC 1.1.1.363, 1.1.1.49). Catalysed by glucose-6-phosphate 1-dehydrogenase: zwf (QAO71_16510). Alternatively: beta-D-Glucose 6-phosphate + NAD+ <=> D-Glucono-1,5-lactone 6-phosphate + NADH + H+ (R10907, EC 1.1.1.363). Catalysed by glucose-6-phosphate 1-dehydrogenase: zwf.
(2) D-Glucono-1,5-lactone 6-phosphate <=> 6-Phospho-D-gluconate. Reaction R02035. No gene is listed for this step.
(3) 6-Phospho-D-gluconate <=> D-Ribulose 5-phosphate. Reaction R01528 or R10221. No gene is listed for this step.
(4) D-Ribulose 5-phosphate <=> D-Xylulose 5-phosphate. Reaction R01529 (rpe), as in step 4 of module M00007.
(5) From the product of step 3: D-Ribulose 5-phosphate <=> D-Ribose 5-phosphate. Reaction R01056 (rpiA), as in step 5 of module M00007.
(6) D-Ribose 5-phosphate + D-Xylulose 5-phosphate <=> Sedoheptulose 7-phosphate + D-Glyceraldehyde 3-phosphate. Reaction R01641 (tkt), as in step 3 of module M00007.
(7) Sedoheptulose 7-phosphate + D-Glyceraldehyde 3-phosphate <=> D-Erythrose 4-phosphate + D-Fructose 6-phosphate. Reaction R08575 (tal), as in step 2 of module M00007.
(8) D-Erythrose 4-phosphate + D-Xylulose 5-phosphate <=> D-Fructose 6-phosphate + D-Glyceraldehyde 3-phosphate. Reaction R01067 (tkt), as in step 1 of module M00007.
(9) D-Fructose 6-phosphate <=> alpha-D-Glucose 6-phosphate. Reaction R13199. No gene is listed for this step.
(10) alpha-D-Glucose 6-phosphate <=> beta-D-Glucose 6-phosphate. Reaction R02739. No gene is listed for this step.

Methylcitrate cycle (module M00982, partly present)
(1) Oxaloacetate + Propanoyl-CoA <=> 2-Methylcitrate. 2-Methylcitrate + CoA <=> Propanoyl-CoA + Oxaloacetate + H2O (R00931, EC 2.3.3.5). Catalysed by 2-methylcitrate synthase: prpC (QAO71_07200).
(2) 2-Methylcitrate <=> 2-Methyl-trans-aconitate. 2-Methylcitrate <=> 2-Methyl-trans-aconitate + H2O (R11263, EC 4.2.1.117). Catalysed by 2-methylcitrate dehydratase (2-methyl-trans-aconitate forming): acnD (QAO71_07205).
(3) 2-Methyl-trans-aconitate <=> (Z)-But-2-ene-1,2,3-tricarboxylate (R11264, EC 5.3.3.-). Catalysed by 2-methylaconitate isomerase: prpF (QAO71_07210).
(4) (Z)-But-2-ene-1,2,3-tricarboxylate <=> (2S,3R)-3-Hydroxybutane-1,2,3-tricarboxylate. Reaction R04425. No gene is listed for this step.
(5) (2S,3R)-3-Hydroxybutane-1,2,3-tricarboxylate <=> Succinate. (2S,3R)-3-Hydroxybutane-1,2,3-tricarboxylate <=> Pyruvate + Succinate (R00409, EC 4.1.3.30). Catalysed by isocitrate/methylisocitrate lyase: QAO71_08200; methylisocitrate lyase: prpB (QAO71_07195).
(6) Succinate <=> Fumarate. Quinone + Succinate <=> Hydroquinone + Fumarate (R02164, EC 1.3.5.1). Catalysed by succinate dehydrogenase iron-sulfur subunit: QAO71_06470; succinate dehydrogenase cytochrome b subunit: sdhC (QAO71_06455); succinate dehydrogenase membrane anchor subunit: sdhD (QAO71_06460).
(7) Fumarate <=> (S)-Malate. (S)-Malate <=> Fumarate + H2O (R01082, EC 4.2.1.2). Catalysed by fumarate hydratase, class I: QAO71_10885; fumarate hydratase, class II: fumC (QAO71_05790).
(8) (S)-Malate <=> Oxaloacetate. (S)-Malate + Quinone <=> Oxaloacetate + Hydroquinone (R00361, EC 1.1.5.4). Catalysed by malate dehydrogenase (quinone): mqo (QAO71_04585).

Ectoine biosynthesis, aspartate => ectoine (module M00033, partly present)
(1) L-Aspartate <=> 4-Phospho-L-aspartate. ATP + L-Aspartate <=> ADP + 4-Phospho-L-aspartate (R00480, EC 2.7.2.4). Catalysed by aspartate kinase: QAO71_05575, QAO71_11080.
(2) 4-Phospho-L-aspartate <=> L-Aspartate 4-semialdehyde. L-Aspartate 4-semialdehyde + Orthophosphate + NADP+ <=> 4-Phospho-L-aspartate + NADPH + H+ (R02291, EC 1.2.1.11). Catalysed by aspartate-semialdehyde dehydrogenase: asd (QAO71_09220).
(3) L-Aspartate 4-semialdehyde <=> L-2,4-Diaminobutanoate. L-Glutamate + L-Aspartate 4-semialdehyde <=> 2-Oxoglutarate + L-2,4-Diaminobutanoate (R06977, EC 2.6.1.76). Catalysed by diaminobutyrate-2-oxoglutarate transaminase: ectB (QAO71_11065).
(4) L-2,4-Diaminobutanoate <=> N(gamma)-Acetyldiaminobutyrate. Reaction R06978. No gene is listed for this step.
(5) N(gamma)-Acetyldiaminobutyrate <=> Ectoine. N(gamma)-Acetyldiaminobutyrate <=> H2O + Ectoine (R06979, EC 4.2.1.108). Catalysed by L-ectoine synthase: QAO71_11070.

Assimilatory sulfate reduction, sulfate => H2S (module M00176, partly present)
(1) Sulfate <=> Adenylyl sulfate. ATP + Sulfate <=> Diphosphate + Adenylyl sulfate (R00529, EC 2.7.7.4). Catalysed by bifunctional enzyme CysN/CysC: cysN (QAO71_03250), cysN (QAO71_12685); sulfate adenylyltransferase subunit 2: cysD (QAO71_03245), cysD (QAO71_12680).
(2) Adenylyl sulfate <=> 3'-Phosphoadenylyl sulfate. ATP + Adenylyl sulfate <=> ADP + 3'-Phosphoadenylyl sulfate (R00509, EC 2.7.1.25). Catalysed by bifunctional enzyme CysN/CysC: cysN.
(3) 3'-Phosphoadenylyl sulfate <=> Sulfite. Thioredoxin + 3'-Phosphoadenylyl sulfate <=> Thioredoxin disulfide + Sulfite + Adenosine 3',5'-bisphosphate (R02021, EC 1.8.4.8). Catalysed by phosphoadenosine phosphosulfate reductase: QAO71_07165.
(4) Sulfite <=> Hydrogen sulfide. Hydrogen sulfide + 3 NADP+ + 3 H2O <=> Sulfite + 3 NADPH + 3 H+ (R00858, EC 1.8.1.2). Catalysed by sulfite reductase (NADPH) hemoprotein beta-component: QAO71_07445.

Catechol ortho-cleavage, catechol => 3-oxoadipate (module M00568, partly present)
(1) Catechol <=> cis,cis-Muconate. Catechol + Oxygen <=> cis,cis-Muconate (R00817, EC 1.13.11.1). Catalysed by catechol 1,2-dioxygenase: catA (QAO71_14895).
(2) cis,cis-Muconate <=> (S)-5-Oxo-2,5-dihydrofuran-2-acetate (R06989, EC 5.5.1.1). Catalysed by muconate cycloisomerase: QAO71_14905.
(3) (S)-5-Oxo-2,5-dihydrofuran-2-acetate <=> 2-Oxo-2,3-dihydrofuran-5-acetate (R06990, EC 5.3.3.4). Catalysed by muconolactone D-isomerase: catC (QAO71_14900).
(4) 2-Oxo-2,3-dihydrofuran-5-acetate <=> 3-Oxoadipate. Reaction R02991. No gene is listed for this step.

Dimethylsulfoniopropionate (DMSP) degradation, demethylation pathway, DMSP => methanethiol (module M00990, partly present)
(1) S,S-Dimethyl-beta-propiothetin <=> 3-(Methylthio)propanoate. Reaction R10333. No gene is listed for this step.
(2) 3-(Methylthio)propanoate <=> 3-(Methylthio)propanoyl-CoA. ATP + 3-(Methylthio)propanoate + CoA <=> AMP + Diphosphate + 3-(Methylthio)propanoyl-CoA (R10820, EC 6.2.1.44). Catalysed by 3-(methylthio)propionyl---CoA ligase: QAO71_04150.
(3) 3-(Methylthio)propanoyl-CoA <=> 3-(Methylthio)acryloyl-CoA. 3-(Methylthio)propanoyl-CoA + Acceptor <=> 3-(Methylthio)acryloyl-CoA + Reduced acceptor (R11130, EC 1.3.99.41). Catalysed by 3-(methylsulfanyl)propanoyl-CoA dehydrogenase: QAO71_03110, QAO71_14730, QAO71_14735.
(4) 3-(Methylthio)acryloyl-CoA <=> Methanethiol + Acetaldehyde. Reaction R10936. No gene is listed for this step.

Further reactions
Acetyl-CoA <=> Malonyl-CoA. ATP + Acetyl-CoA + HCO3- <=> ADP + Orthophosphate + Malonyl-CoA (R00742, EC 6.4.1.2). Catalysed by acetyl-CoA carboxylase, biotin carboxylase subunit: accC (QAO71_11425); acetyl-CoA carboxylase carboxyl transferase subunit alpha: accA (QAO71_04090); acetyl-CoA carboxylase carboxyl transferase subunit beta: accD (QAO71_09185); acetyl-CoA carboxylase biotin carboxyl carrier protein: accB (QAO71_11420).
3-Hydroxypropionyl-CoA <=> Propenoyl-CoA. 3-Hydroxypropionyl-CoA <=> Propenoyl-CoA + H2O (R03045, EC 4.2.1.17). Catalysed by enoyl-CoA hydratase: QAO71_12365; 3-hydroxyacyl-CoA dehydrogenase / enoyl-CoA hydratase / 3-hydroxybutyryl-CoA epimerase / enoyl-CoA isomerase: fadB (QAO71_07490).
Propenoyl-CoA <=> Propanoyl-CoA. Propanoyl-CoA + NADP+ <=> Propenoyl-CoA + NADPH + H+ (R00919, EC 1.3.1.-). Catalysed by acrylyl-CoA reductase (NADPH): QAO71_07410.
Crotonoyl-CoA <=> (S)-3-Hydroxybutanoyl-CoA. (S)-3-Hydroxybutanoyl-CoA <=> Crotonoyl-CoA + H2O (R03026, EC 4.2.1.17). Catalysed by enoyl-CoA hydratase: QAO71_12365; 3-hydroxyacyl-CoA dehydrogenase / enoyl-CoA hydratase / 3-hydroxybutyryl-CoA epimerase / enoyl-CoA isomerase: fadB.
(S)-3-Hydroxybutanoyl-CoA <=> Acetoacetyl-CoA. (S)-3-Hydroxybutanoyl-CoA + NAD+ <=> Acetoacetyl-CoA + NADH + H+ (R01975, EC 1.1.1.35). Catalysed by 3-hydroxyacyl-CoA dehydrogenase / enoyl-CoA hydratase / 3-hydroxybutyryl-CoA epimerase / enoyl-CoA isomerase: fadB; 3-hydroxyacyl-CoA dehydrogenase: QAO71_15990.
Acetoacetyl-CoA <=> Acetyl-CoA. 2 Acetyl-CoA <=> CoA + Acetoacetyl-CoA (R00238, EC 2.3.1.16, 2.3.1.9). Catalysed by acetyl-CoA C-acetyltransferase: QAO71_02205, QAO71_13710; acetyl-CoA acyltransferase: QAO71_06000, fadA (QAO71_07495), QAO71_12525, QAO71_12560.
2-Hydroxy-2,4-pentadienoate <=> 4-Hydroxy-2-oxopentanoate. 2-Hydroxy-2,4-pentadienoate + H2O <=> 4-Hydroxy-2-oxopentanoate (R02601, EC 4.2.1.80). Catalysed by 2-oxopent-4-enoate/cis-2-oxohex-4-enoate hydratase: QAO71_12430.
4-Hydroxy-2-oxopentanoate <=> Pyruvate + Acetaldehyde. Acetaldehyde + Pyruvate <=> 4-Hydroxy-2-oxopentanoate (R00750, EC 4.1.3.39). Catalysed by 4-hydroxy-2-oxovalerate/4-hydroxy-2-oxohexanoate aldolase: dmpG (QAO71_12440).
Acetaldehyde <=> Acetyl-CoA. Acetaldehyde + CoA + NAD+ <=> Acetyl-CoA + NADH + H+ (R00228, EC 1.2.1.10). Catalysed by acetaldehyde/propanal dehydrogenase: QAO71_12435.
2-Hydroxy-cis-hex-2,4-dienoate <=> 4-Hydroxy-2-oxohexanoic acid. 2-Hydroxy-cis-hex-2,4-dienoate + H2O <=> 4-Hydroxy-2-oxohexanoic acid (R05864, EC 4.2.1.132). Catalysed by 2-oxopent-4-enoate/cis-2-oxohex-4-enoate hydratase: QAO71_12430.
4-Hydroxy-2-oxohexanoic acid <=> Pyruvate + Propanal. Propanal + Pyruvate <=> 4-Hydroxy-2-oxohexanoic acid (R05298, EC 4.1.3.43). Catalysed by 4-hydroxy-2-oxovalerate/4-hydroxy-2-oxohexanoate aldolase: dmpG.
Propanal <=> Propanoyl-CoA. Propanal + NAD+ + CoA <=> Propanoyl-CoA + NADH + H+ (R09097, EC 1.2.1.87). Catalysed by acetaldehyde/propanal dehydrogenase: QAO71_12435.
Pyruvate <=> Oxaloacetate. ATP + Pyruvate + HCO3- <=> ADP + Orthophosphate + Oxaloacetate (R00344, EC 6.4.1.1). Catalysed by pyruvate carboxylase subunit A: QAO71_16655; pyruvate carboxylase subunit B: oadA (QAO71_16660).
Succinate <=> Succinyl-CoA. ATP + Succinate + CoA <=> ADP + Orthophosphate + Succinyl-CoA (R00405, EC 6.2.1.5). Catalysed by succinyl-CoA synthetase alpha subunit: sucD (QAO71_06495); succinyl-CoA synthetase beta subunit: sucC (QAO71_06490).
2-Oxoglutarate <=> Isocitrate. Isocitrate + NADP+ <=> 2-Oxoglutarate + CO2 + NADPH + H+ (R00267, EC 1.1.1.42). Catalysed by isocitrate dehydrogenase: icd (QAO71_08160).
Oxaloacetate + Acetyl-CoA <=> Citrate. Citrate + CoA <=> Acetyl-CoA + H2O + Oxaloacetate (R00351, EC 2.3.3.1, 2.3.3.5). Catalysed by citrate synthase: gltA (QAO71_06450); 2-methylcitrate synthase: prpC.
Isocitrate <=> Oxalosuccinate. Isocitrate + NADP+ <=> Oxalosuccinate + NADPH + H+ (R01899, EC 1.1.1.42). Catalysed by isocitrate dehydrogenase: icd.
Oxalosuccinate <=> 2-Oxoglutarate. Oxalosuccinate <=> 2-Oxoglutarate + CO2 (R00268, EC 1.1.1.42). Catalysed by isocitrate dehydrogenase: icd.
2-Oxoglutarate <=> L-Glutamate. L-Glutamate + NADP+ + H2O <=> 2-Oxoglutarate + Ammonia + NADPH + H+ (R00248, EC 1.4.1.13, 1.4.1.4). Catalysed by glutamate dehydrogenase (NADP+): gdhA (QAO71_04565); glutamate synthase (NADPH) large chain: gltB (QAO71_14765); glutamate synthase (NADPH) small chain: QAO71_14760.
5-Oxopentanoate <=> Glutarate. 5-Oxopentanoate + NAD+ + H2O <=> Glutarate + NADH + H+ (R02401, EC 1.2.1.20). Catalysed by succinate-semialdehyde dehydrogenase / glutarate-semialdehyde dehydrogenase: QAO71_09765, gabD (QAO71_15600).
Glutarate <=> Glutaryl-CoA. Glutarate + Succinyl-CoA <=> Glutaryl-CoA + Succinate (R13035, EC 2.8.3.-). Catalysed by glutaryl-CoA transferase: QAO71_07530.
Glutaryl-CoA <=> Crotonoyl-CoA. Glutaryl-CoA + Electron-transferring flavoprotein <=> Crotonoyl-CoA + Reduced electron-transferring flavoprotein + CO2 (R02488, EC 1.3.8.6). Catalysed by glutaryl-CoA dehydrogenase: QAO71_14505.
D-Lysine <=> 6-Amino-2-oxohexanoate (R13034). Catalysed by D-lysine oxidase: QAO71_11235.
Glycine <=> L-Serine. 5,10-Methylenetetrahydrofolate + Glycine + H2O <=> Tetrahydrofolate + L-Serine (R00945, EC 2.1.2.1). Catalysed by glycine hydroxymethyltransferase: glyA (QAO71_04575).
2-Phospho-D-glycerate <=> Phosphoenolpyruvate. 2-Phospho-D-glycerate <=> Phosphoenolpyruvate + H2O (R00658, EC 4.2.1.11). Catalysed by enolase 1/2/3: eno (QAO71_04110).
5-Carboxy-2-pentenoyl-CoA <=> (3S)-3-Hydroxyadipyl-CoA. 5-Carboxy-2-pentenoyl-CoA + H2O <=> (3S)-3-Hydroxyadipyl-CoA (R06942, EC 4.2.1.17). Catalysed by enoyl-CoA hydratase: QAO71_12365; 3-hydroxyacyl-CoA dehydrogenase / enoyl-CoA hydratase / 3-hydroxybutyryl-CoA epimerase / enoyl-CoA isomerase: fadB.
(3S)-3-Hydroxyadipyl-CoA <=> 3-Oxoadipyl-CoA. (3S)-3-Hydroxyadipyl-CoA + NAD+ <=> 3-Oxoadipyl-CoA + NADH + H+ (R06941, EC 1.1.1.157, 1.1.1.35). Catalysed by 3-hydroxybutyryl-CoA dehydrogenase: QAO71_15945; 3-hydroxyacyl-CoA dehydrogenase / enoyl-CoA hydratase / 3-hydroxybutyryl-CoA epimerase / enoyl-CoA isomerase: fadB.
3-Oxoadipyl-CoA <=> Succinyl-CoA. Succinyl-CoA + Acetyl-CoA <=> CoA + 3-Oxoadipyl-CoA (R00829, EC 2.3.1.16, 2.3.1.174). Catalysed by acetyl-CoA acyltransferase: QAO71_06000, fadA, QAO71_12525, QAO71_12560; 3-oxoadipyl-CoA thiolase: pcaF (QAO71_14930).
Acetyl phosphate <=> Acetyl-CoA. Acetyl-CoA + Orthophosphate <=> CoA + Acetyl phosphate (R00230, EC 2.3.1.8). Catalysed by phosphate acetyltransferase: pta (QAO71_13675).
Acetate <=> Acetyl-CoA. ATP + Acetate + CoA <=> AMP + Diphosphate + Acetyl-CoA (R00235, EC 6.2.1.1). Catalysed by acetyl-CoA synthetase: acs (QAO71_02210).
10-Formyltetrahydrofolate <=> 5,10-Methenyltetrahydrofolate. 5,10-Methenyltetrahydrofolate + H2O <=> 10-Formyltetrahydrofolate + H+ (R01655, EC 3.5.4.9). Catalysed by methylenetetrahydrofolate dehydrogenase (NADP+) / methenyltetrahydrofolate cyclohydrolase: folD (QAO71_07220).
5,10-Methenyltetrahydrofolate <=> 5,10-Methylenetetrahydrofolate. 5,10-Methylenetetrahydrofolate + NADP+ <=> 5,10-Methenyltetrahydrofolate + NADPH (R01220, EC 1.5.1.5). Catalysed by methylenetetrahydrofolate dehydrogenase (NADP+) / methenyltetrahydrofolate cyclohydrolase: folD.
5,10-Methylenetetrahydrofolate <=> 5-Methyltetrahydrofolate. 5-Methyltetrahydrofolate + NAD+ <=> 5,10-Methylenetetrahydrofolate + NADH + H+ (R07168, EC 1.5.1.54). Catalysed by methylenetetrahydrofolate reductase (NADH): metF (QAO71_14445).
3-Oxopropanoate <=> Acetyl-CoA. 3-Oxopropanoate + CoA + NAD+ <=> Acetyl-CoA + CO2 + NADH + H+ (R00705, EC 1.2.1.18, 1.2.1.27). Catalysed by malonate-semialdehyde dehydrogenase (acetylating) / methylmalonate-semialdehyde dehydrogenase: QAO71_04190.
3-Oxopropanoate <=> Acetyl-CoA. 3-Oxopropanoate + CoA + NADP+ <=> Acetyl-CoA + CO2 + NADPH + H+ (R00706, EC 1.2.1.18). Catalysed by malonate-semialdehyde dehydrogenase (acetylating) / methylmalonate-semialdehyde dehydrogenase: QAO71_04190.
D-Fructose 6-phosphate <=> D-Fructose 1,6-bisphosphate. ATP + D-Fructose 6-phosphate <=> ADP + D-Fructose 1,6-bisphosphate (R00756, EC 2.7.1.11). Catalysed by ATP-dependent phosphofructokinase / diphosphate-dependent phosphofructokinase: QAO71_11265.
Oxaloacetate <=> Phosphoenolpyruvate. ATP + Oxaloacetate <=> ADP + Phosphoenolpyruvate + CO2 (R00341, EC 4.1.1.49). Catalysed by phosphoenolpyruvate carboxykinase (ATP): QAO71_13900.
(S)-Malate <=> Pyruvate + CO2. (S)-Malate + NADP+ <=> Pyruvate + CO2 + NADPH + H+ (R00216, EC 1.1.1.40). Catalysed by malate dehydrogenase (oxaloacetate-decarboxylating)(NADP+): QAO71_01210.
Nitrite <=> Ammonia. Ammonia + 3 NAD+ + 2 H2O <=> Nitrite + 3 NADH + 3 H+ (R00787, EC 1.7.1.15). Catalysed by nitrite reductase (NADH) large subunit: nirB (QAO71_11855).
Thiosulfate <=> Tetrathionate. 2 Thiosulfate + 2 Ferricytochrome c <=> Tetrathionate + 2 Ferrocytochrome c (R00029, EC 1.8.2.2). Catalysed by thiosulfate dehydrogenase: QAO71_07255.
Nitric oxide <=> Nitrous oxide. 2 Nitric oxide + 2 Ferrocytochrome c + 2 H+ <=> Nitrous oxide + 2 Ferricytochrome c + H2O (R00294, EC 1.7.2.5). Catalysed by nitric oxide reductase subunit C: QAO71_10780; nitric oxide reductase subunit B: QAO71_10785, QAO71_16540.
Nitrous oxide <=> Nitrogen. Nitrogen + 2 Ferricytochrome c + H2O <=> Nitrous oxide + 2 Ferrocytochrome c + 2 H+ (R02804, EC 1.7.2.4). Catalysed by nitrous-oxide reductase: nosZ (QAO71_14295).
Acetaldehyde <=> Acetate. Acetaldehyde + NAD+ + H2O <=> Acetate + NADH + H+ (R00710, EC 1.2.1.3). Catalysed by aldehyde dehydrogenase (NAD+): QAO71_08320.
Acetaldehyde <=> Acetate. Acetaldehyde + NADP+ + H2O <=> Acetate + NADPH + H+ (R00711, EC 1.2.1.-). Catalysed by aldehyde dehydrogenase: QAO71_08000.
Glycolate <=> Glyoxylate. Glycolate + Oxygen <=> Glyoxylate + Hydrogen peroxide (R00475, EC 1.1.3.15). Catalysed by glycolate dehydrogenase FAD-linked subunit: glcD (QAO71_00965); glycolate dehydrogenase iron-sulfur subunit: glcF (QAO71_00955).
Glycolate <=> Glyoxylate. Glycolate + Acceptor <=> Glyoxylate + Reduced acceptor (R00476, EC 1.1.99.14). Catalysed by glycolate dehydrogenase FAD-linked subunit: glcD; glycolate dehydrogenase iron-sulfur subunit: glcF.
Succinate <=> Succinyl-CoA. Succinyl-CoA + Acetate <=> Acetyl-CoA + Succinate (R10343, EC 2.8.3.18). Catalysed by succinyl-CoA:acetate CoA-transferase: QAO71_04795.
(S)-Malate <=> Glyoxylate. (S)-Malate + CoA <=> Acetyl-CoA + H2O + Glyoxylate (R00472, EC 2.3.3.9). Catalysed by malate synthase: QAO71_00945, QAO71_14235.
Pyruvate <=> Phosphoenolpyruvate. ATP + Pyruvate <=> ADP + Phosphoenolpyruvate (R00200, EC 2.7.1.40). Catalysed by pyruvate kinase: pyk (QAO71_10880).
Pyruvate <=> Acetyl-CoA. Pyruvate + CoA + NAD+ <=> Acetyl-CoA + CO2 + NADH + H+ (R00209, EC 1.2.1.104). Catalysed by pyruvate dehydrogenase E1 component: aceE (QAO71_04640); dihydrolipoyl dehydrogenase: lpdA (QAO71_06485).
Succinate semialdehyde <=> Succinate. Succinate semialdehyde + NAD+ + H2O <=> Succinate + NADH + H+ (R00713, EC 1.2.1.16). Catalysed by succinate-semialdehyde dehydrogenase / glutarate-semialdehyde dehydrogenase: QAO71_09765, gabD.
Succinate semialdehyde <=> Succinate. Succinate semialdehyde + NADP+ + H2O <=> Succinate + NADPH + H+ (R00714, EC 1.2.1.16, 1.2.1.79). Catalysed by succinate-semialdehyde dehydrogenase / glutarate-semialdehyde dehydrogenase: QAO71_09765, gabD.
(S)-3-Hydroxybutanoyl-CoA <=> Acetoacetyl-CoA. (S)-3-Hydroxybutanoyl-CoA + NADP+ <=> Acetoacetyl-CoA + NADPH + H+ (R01976, EC 1.1.1.157). Catalysed by 3-hydroxybutyryl-CoA dehydrogenase: QAO71_15945.
4-Methylcatechol <=> 3-Methyl-cis,cis-hexadienedioate. 4-Methylcatechol + Oxygen <=> 3-Methyl-cis,cis-hexadienedioate (R05299, EC 1.13.11.1). Catalysed by catechol 1,2-dioxygenase: catA.
3-Methyl-cis,cis-hexadienedioate <=> 3-Methylmuconolactone (R09229, EC 5.5.1.1). Catalysed by muconate cycloisomerase: QAO71_14905.
Adipyl-CoA <=> 5-Carboxy-2-pentenoyl-CoA. Adipyl-CoA + FAD <=> 5-Carboxy-2-pentenoyl-CoA + FADH2 (R06943, EC 1.3.99.-). Catalysed by acyl-CoA dehydrogenase: QAO71_07520.
